Microbial metabolism in diverse environments - Zalophus californianus (California sea lion) (part 2 of 2)
KEGG pathway zca01120
Organism: Zalophus californianus (California sea lion) (Eukaryotes > Animals > Mammals > Carnivora)
Derived from the reference map by orthology, which does not show that the pathway is active here.

Further reactions
2-Oxoglutarate <=> Succinyl-CoA. 2-Oxoglutarate + CoA + NAD+ <=> Succinyl-CoA + CO2 + NADH + H+ (R08549, EC 1.2.1.105). Catalysed by 2-oxoglutarate dehydrogenase E1 component: OGDH (113911040), OGDHL (113923911); dihydrolipoyl dehydrogenase: DLD, 113929215; 2-oxoglutarate dehydrogenase E2 component (dihydrolipoamide succinyltransferase): DLST (113909145).
L-Glutamate <=> 4-Aminobutanoate. L-Glutamate <=> 4-Aminobutanoate + CO2 (R00261, EC 4.1.1.15). Catalysed by glutamate decarboxylase: GAD1 (113919900), GAD2 (113923008).
4-Aminobutanoate <=> Succinate semialdehyde. 4-Aminobutanoate + 2-Oxoglutarate <=> Succinate semialdehyde + L-Glutamate (R01648, EC 2.6.1.19). Catalysed by 4-aminobutyrate aminotransferase / (S)-3-amino-2-methylpropionate transaminase: ABAT (113932698).
L-Glutamate <=> L-Glutamyl-tRNA(Glu). tRNA(Glu) + L-Glutamate + ATP <=> L-Glutamyl-tRNA(Glu) + Diphosphate + AMP (R05578, EC 6.1.1.17). Catalysed by glutamyl-tRNA synthetase: EARS2 (113931984); bifunctional glutamyl/prolyl-tRNA synthetase: EPRS1 (113932395).
5-Aminolevulinate <=> Porphobilinogen. 2 5-Aminolevulinate <=> Porphobilinogen + 2 H2O (R00036, EC 4.2.1.24). Catalysed by porphobilinogen synthase: ALAD (113934915).
Porphobilinogen <=> Hydroxymethylbilane. 4 Porphobilinogen + H2O <=> Hydroxymethylbilane + 4 Ammonia (R00084, EC 2.5.1.61). Catalysed by hydroxymethylbilane synthase: HMBS (113914542).
Hydroxymethylbilane <=> Uroporphyrinogen III. Hydroxymethylbilane <=> Uroporphyrinogen III + H2O (R03165, EC 4.2.1.75). Catalysed by uroporphyrinogen-III synthase: UROS (113923356).
Isocitrate <=> 2-Oxoglutarate. Isocitrate + NAD+ <=> 2-Oxoglutarate + CO2 + NADH + H+ (R00709, EC 1.1.1.41). Catalysed by isocitrate dehydrogenase (NAD+): IDH3A (113908863), 113915339, IDH3G (113930567), IDH3B (113937610).
3-Phospho-D-glycerate <=> 3-Phosphonooxypyruvate. 3-Phospho-D-glycerate + NAD+ <=> 3-Phosphonooxypyruvate + NADH + H+ (R01513, EC 1.1.1.95). Catalysed by D-3-phosphoglycerate dehydrogenase / 2-oxoglutarate reductase: PHGDH (113931900).
D-Ribose 5-phosphate <=> 5-Phospho-alpha-D-ribose 1-diphosphate. ATP + D-Ribose 5-phosphate <=> AMP + 5-Phospho-alpha-D-ribose 1-diphosphate (R01049, EC 2.7.6.1). Catalysed by ribose-phosphate pyrophosphokinase: PRPS1L1 (113911021), PRPS2 (113930702), PRPS1 (113931078).
L-Pipecolate <=> (S)-2,3,4,5-Tetrahydropyridine-2-carboxylate. L-Pipecolate + Oxygen <=> (S)-2,3,4,5-Tetrahydropyridine-2-carboxylate + Hydrogen peroxide (R02204, EC 1.5.3.7). Catalysed by sarcosine oxidase / L-pipecolate oxidase: PIPOX (113939415).
L-2-Aminoadipate 6-semialdehyde <=> L-2-Aminoadipate. L-2-Aminoadipate 6-semialdehyde + NAD+ + H2O <=> L-2-Aminoadipate + NADH + H+ (R03102, EC 1.2.1.31). Catalysed by aldehyde dehydrogenase family 7 member A1: ALDH7A1.
L-2-Aminoadipate 6-semialdehyde <=> L-2-Aminoadipate. L-2-Aminoadipate 6-semialdehyde + NADP+ + H2O <=> L-2-Aminoadipate + NADPH + H+ (R03103, EC 1.2.1.31). Catalysed by aldehyde dehydrogenase family 7 member A1: ALDH7A1.
L-Serine <=> 5,10-Methylenetetrahydromethanopterin. L-Serine + 5,6,7,8-Tetrahydromethanopterin <=> 5,10-Methylenetetrahydromethanopterin + Glycine + H2O (R09099, EC 2.1.2.1). Catalysed by glycine hydroxymethyltransferase: SHMT1, 113914494, SHMT2.
2-Phospho-D-glycerate <=> 3-Phospho-D-glycerate (R01518, EC 5.4.2.11). Catalysed by 2,3-bisphosphoglycerate-dependent phosphoglycerate mutase: PGAM2 (113911337), PGAM1 (113921348); bisphosphoglycerate/phosphoglycerate mutase: BPGM (113911925).
alpha-D-Glucose 6-phosphate <=> beta-D-Fructose 6-phosphate (R02740, EC 5.3.1.9). Catalysed by glucose-6-phosphate isomerase: 113928437, GPI.
Homogentisate <=> 4-Maleylacetoacetate. Homogentisate + Oxygen <=> 4-Maleylacetoacetate (R02519, EC 1.13.11.5). Catalysed by homogentisate 1,2-dioxygenase: HGD (113917768).
4-Maleylacetoacetate <=> 4-Fumarylacetoacetate (R03181, EC 5.2.1.2). Catalysed by maleylacetoacetate isomerase: GSTZ1 (113909063).
3-Fumarylpyruvate <=> Fumarate + Pyruvate. 3-Fumarylpyruvate + H2O <=> Fumarate + Pyruvate (R01085, EC 3.7.1.5). Catalysed by acylpyruvate hydrolase: FAHD1 (113932473).
Gentisate aldehyde <=> 2,5-Dihydroxybenzoate. 2,5-Dihydroxybenzoate + Hydrogen peroxide <=> Gentisate aldehyde + Oxygen + H2O (R02657, EC 1.2.3.1). Catalysed by aldehyde oxidase: AOX1 (113919830), 113919964, 113920864.
S-(Hydroxymethyl)glutathione <=> S-Formylglutathione. S-(Hydroxymethyl)glutathione + NAD+ <=> S-Formylglutathione + NADH + H+ (R06983, EC 1.1.1.284). Catalysed by S-(hydroxymethyl)glutathione dehydrogenase / alcohol dehydrogenase: ADH5 (113925219).
S-Formylglutathione <=> Formate. S-Formylglutathione + H2O <=> Formate + Glutathione (R00527, EC 3.1.2.12). Catalysed by S-formylglutathione hydrolase: ESD (113920148), 113930506, 113934160.
5-Methyltetrahydrofolate <=> 5,10-Methylenetetrahydrofolate. 5-Methyltetrahydrofolate + NADP+ <=> 5,10-Methylenetetrahydrofolate + NADPH + H+ (R01224, EC 1.5.1.53). Catalysed by methylenetetrahydrofolate reductase (NADPH): MTHFR (113933704).
D-Gluconic acid <=> 6-Phospho-D-gluconate. ATP + D-Gluconic acid <=> ADP + 6-Phospho-D-gluconate (R01737, EC 2.7.1.12). Catalysed by gluconokinase: IDNK (113935144).
Xanthine <=> Urate. Xanthine + NAD+ + H2O <=> Urate + NADH + H+ (R02103, EC 1.17.1.4). Catalysed by xanthine dehydrogenase/oxidase: XDH (113937113).
Urate <=> 5-Hydroxyisourate. Urate + Oxygen + H2O <=> 5-Hydroxyisourate + Hydrogen peroxide (R02106, EC 1.7.3.3). Catalysed by urate oxidase: 113935935.
5-Hydroxyisourate <=> 5-Hydroxy-2-oxo-4-ureido-2,5-dihydro-1H-imidazole-5-carboxylate. 5-Hydroxyisourate + H2O <=> 5-Hydroxy-2-oxo-4-ureido-2,5-dihydro-1H-imidazole-5-carboxylate (R06601, EC 3.5.2.17). Catalysed by 5-hydroxyisourate hydrolase: 113935362.
Allantoate <=> (S)-Ureidoglycolate + Urea. Allantoate + H2O <=> (S)-Ureidoglycolate + Urea (R02422, EC 3.5.3.4). Catalysed by allantoicase: ALLC (113937890).
Ammonia <=> L-Glutamine. ATP + L-Glutamate + Ammonia <=> ADP + Orthophosphate + L-Glutamine (R00253, EC 6.3.1.2). Catalysed by glutamine synthetase: GLUL (113932044).
1,3,7-Trimethyluric acid <=> 3,6,8-Trimethylallantoin. 1,3,7-Trimethyluric acid + Oxygen + 2 H2O <=> 3,6,8-Trimethylallantoin + CO2 + Hydrogen peroxide (R07981, EC 1.7.3.3). Catalysed by urate oxidase: 113935935.
3'-Phosphoadenylyl sulfate <=> Adenylyl sulfate. 3'-Phosphoadenylyl sulfate + H2O <=> Adenylyl sulfate + Orthophosphate (R00508, EC 3.1.3.7). Catalysed by 3'(2'), 5'-bisphosphate nucleotidase: BPNT1 (113933406); Golgi-resident PAP phosphatase: BPNT2 (113930843).
Sulfite <=> Sulfate. Sulfite + Oxygen + H2O <=> Sulfate + Hydrogen peroxide (R00533, EC 1.8.3.1). Catalysed by sulfite oxidase: SUOX (113921498).
Hydrogen sulfide <=> S-Sulfanylglutathione. Hydrogen sulfide + Glutathione + Quinone <=> S-Sulfanylglutathione + Hydroquinone (R11929, EC 1.8.5.8). Catalysed by eukaryotic sulfide quinone oxidoreductase: SQOR (113910189).
S-Sulfanylglutathione <=> Sulfite. S-Sulfanylglutathione + Oxygen + H2O <=> Glutathione + Sulfite (R08678, EC 1.13.11.18). Catalysed by sulfur dioxygenase: ETHE1 (113935762), 113936293.
Methanethiol <=> Hydrogen sulfide. Methanethiol + Oxygen + H2O <=> Hydrogen sulfide + Formaldehyde + Hydrogen peroxide (R01851, EC 1.8.3.4). Catalysed by methanethiol oxidase: SELENBP1 (113908568).
Thiosulfate <=> Sulfite. Thiosulfate + Cyanide ion <=> Sulfite + Thiocyanate (R01931, EC 2.8.1.1). Catalysed by thiosulfate/3-mercaptopyruvate sulfurtransferase: TST (113921739), MPST (113921740).
Carbamoyl phosphate <=> Ammonia + CO2. 2 ATP + Ammonia + CO2 + H2O <=> 2 ADP + Orthophosphate + Carbamoyl phosphate (R00149, EC 6.3.4.16). Catalysed by carbamoyl-phosphate synthase (ammonia): CPS1 (113920213).
D-Glucose 1-phosphate <=> UDP-glucose. UTP + D-Glucose 1-phosphate <=> Diphosphate + UDP-glucose (R00289, EC 2.7.7.9). Catalysed by UTP--glucose-1-phosphate uridylyltransferase: UGP2 (113937825).
UDP-glucose <=> UDP-glucuronate. UDP-glucose + H2O + 2 NAD+ <=> UDP-glucuronate + 2 NADH + 2 H+ (R00286, EC 1.1.1.22). Catalysed by UDPglucose 6-dehydrogenase: UGDH (113925260).
O-Phospho-L-serine <=> L-Serine. O-Phospho-L-serine + H2O <=> L-Serine + Orthophosphate (R00582, EC 3.1.3.3). Catalysed by phosphoserine phosphatase: PSPH (113933684).
Ethanol <=> Acetaldehyde. Ethanol + NADP+ <=> Acetaldehyde + NADPH + H+ (R00746, EC 1.1.1.2). Catalysed by alcohol dehydrogenase (NADP+): AKR1A1 (113915212).
Ethanol <=> Acetaldehyde. Ethanol + NAD+ <=> Acetaldehyde + NADH + H+ (R00754, EC 1.1.1.1). Catalysed by S-(hydroxymethyl)glutathione dehydrogenase / alcohol dehydrogenase: ADH5.
D-Fructose <=> D-Fructose 1-phosphate. ATP + D-Fructose <=> ADP + D-Fructose 1-phosphate (R00866, EC 2.7.1.3). Catalysed by ketohexokinase: KHK (113937330).
D-Fructose 1-phosphate <=> Glycerone phosphate. D-Fructose 1-phosphate <=> Glycerone phosphate + D-Glyceraldehyde (R02568, EC 4.1.2.13). Catalysed by fructose-bisphosphate aldolase, class I: ALDOA, ALDOB, ALDOC.
alpha-D-Glucose <=> beta-D-Glucose (R01602, EC 5.1.3.3). Catalysed by aldose 1-epimerase: GALM (113937283).
D-Glucono-1,5-lactone <=> D-Gluconic acid. D-Glucono-1,5-lactone + H2O <=> D-Gluconic acid (R01519, EC 3.1.1.17). Catalysed by gluconolactonase: 113925406, RGN (113930211).
beta-D-Glucose <=> beta-D-Glucose 6-phosphate. ATP + beta-D-Glucose <=> ADP + beta-D-Glucose 6-phosphate (R01600, EC 2.7.1.1, 2.7.1.2). Catalysed by hexokinase: HK1 (113923473), HKDC1 (113923888), HK3 (113929631), HK2 (113937263); glucokinase: GCK (113911462).
beta-D-Glucose <=> beta-D-Glucose 6-phosphate. beta-D-Glucose + ADP <=> beta-D-Glucose 6-phosphate + AMP (R09086, EC 2.7.1.147). Catalysed by ADP-dependent glucokinase: ADPGK (113909137).
alpha-D-Glucose <=> alpha-D-Glucose 6-phosphate. ATP + alpha-D-Glucose <=> ADP + alpha-D-Glucose 6-phosphate (R01786, EC 2.7.1.1, 2.7.1.2). Catalysed by hexokinase: HK1, HKDC1, HK3, HK2; glucokinase: GCK.
alpha-D-Glucose <=> alpha-D-Glucose 6-phosphate. alpha-D-Glucose + ADP <=> alpha-D-Glucose 6-phosphate + AMP (R09085, EC 2.7.1.147). Catalysed by ADP-dependent glucokinase: ADPGK.
D-Glucose 1-phosphate <=> alpha-D-Glucose 6-phosphate (R00959, EC 5.4.2.2). Catalysed by phosphoglucomutase: PGM1 (113935386); phosphoglucomutase / phosphopentomutase: PGM2 (113925182).
Butanoyl-CoA <=> Crotonoyl-CoA. Butanoyl-CoA + FAD <=> FADH2 + Crotonoyl-CoA (R01175, EC 1.3.8.1). Catalysed by butyryl-CoA dehydrogenase: ACADS (113913256).
Benzoyl phosphate <=> Benzoate. Benzoyl phosphate + H2O <=> Benzoate + Orthophosphate (R01421, EC 3.6.1.7). Catalysed by acylphosphatase: ACYP1 (113908907), ACYP2 (113938069).
Pyridoxal <=> 4-Pyridoxate. Pyridoxal + Oxygen + H2O <=> 4-Pyridoxate + Hydrogen peroxide (R01709, EC 1.2.3.1). Catalysed by aldehyde oxidase: AOX1, 113919964, 113920864.
Pyridoxamine <=> Pyridoxal. Pyridoxamine + H2O + Oxygen <=> Pyridoxal + Ammonia + Hydrogen peroxide (R01710, EC 1.4.3.5). Catalysed by pyridoxamine 5'-phosphate oxidase: PNPO (113939621).
Pyridoxine <=> Pyridoxal. Pyridoxine + Oxygen <=> Pyridoxal + Hydrogen peroxide (R01711, EC 1.4.3.5). Catalysed by pyridoxamine 5'-phosphate oxidase: PNPO.
L-Threonine <=> Glycine. L-Threonine <=> Glycine + Acetaldehyde (R00751, EC 4.1.2.48). Catalysed by threonine aldolase: 113938955.
(S)-Lactate <=> Pyruvate. (S)-Lactate + NAD+ <=> Pyruvate + NADH + H+ (R00703, EC 1.1.1.27). Catalysed by L-lactate dehydrogenase: 113911447, 113911933, 113912746, LDHC (113914282), LDHAL6A (113914404), 113914583, 113915526, 113917155, 113920146, 113920457, 113922660, LDHB (113922720), 113924820, 113926696, 113929122, 113930284, 113932950, 113935360, 113935865, 113936454, 113937674, 118356035, 118356143, 118356248, 118356719, 118357194, 118357374.
epsilon-Caprolactone <=> 6-Hydroxyhexanoic acid. epsilon-Caprolactone + H2O <=> 6-Hydroxyhexanoic acid (R03751, EC 3.1.1.17). Catalysed by gluconolactonase: 113925406, RGN.
6-Hydroxyhexanoic acid <=> Adipate semialdehyde. 6-Hydroxyhexanoic acid + NADP+ <=> Adipate semialdehyde + NADPH + H+ (R05231, EC 1.1.1.2). Catalysed by alcohol dehydrogenase (NADP+): AKR1A1.
3-Hydroxy-3-(4-methylpent-3-en-1-yl)glutaryl-CoA <=> 7-Methyl-3-oxo-6-octenoyl-CoA. 3-Hydroxy-3-(4-methylpent-3-en-1-yl)glutaryl-CoA <=> 7-Methyl-3-oxo-6-octenoyl-CoA + Acetate (R08090, EC 4.1.3.4). Catalysed by hydroxymethylglutaryl-CoA lyase: HMGCL (113912981), HMGCLL1 (113927058).
3-Hydroxy-5-methylhex-4-enoyl-CoA <=> 5-Methyl-3-oxo-4-hexenoyl-CoA. 3-Hydroxy-5-methylhex-4-enoyl-CoA + NAD+ <=> 5-Methyl-3-oxo-4-hexenoyl-CoA + NADH + H+ (R08094, EC 1.1.1.35). Catalysed by 3-hydroxyacyl-CoA dehydrogenase: HADH.
O-Phospho-L-serine <=> 3-Phosphonooxypyruvate. O-Phospho-L-serine + 2-Oxoglutarate <=> 3-Phosphonooxypyruvate + L-Glutamate (R04173, EC 2.6.1.52). Catalysed by phosphoserine aminotransferase: 113911113, 113934656.
Protoanemonin <=> cis-Acetylacrylate. Protoanemonin + H2O <=> cis-Acetylacrylate (R05510, EC 3.1.1.45). Catalysed by carboxymethylenebutenolidase: CMBL (113929913).
cis-4-Carboxymethylenebut-2-en-4-olide <=> 2-Maleylacetate. cis-4-Carboxymethylenebut-2-en-4-olide + H2O <=> 2-Maleylacetate (R03893, EC 3.1.1.45). Catalysed by carboxymethylenebutenolidase: CMBL.
Chloroacetaldehyde <=> Chloroacetic acid. Chloroacetaldehyde + NAD+ + H2O <=> Chloroacetic acid + NADH + H+ (R05286, EC 1.2.1.3). Catalysed by aldehyde dehydrogenase (NAD+): ALDH2, 113917624, 113922238, ALDH1B1, ALDH16A1, ALDH3A2, 118356251, 118356790, 118357261.
trans-3-Chloro-2-propene-1-ol <=> trans-3-Chloroallyl aldehyde. trans-3-Chloro-2-propene-1-ol + NAD+ <=> trans-3-Chloroallyl aldehyde + NADH + H+ (R05233, EC 1.1.1.1). Catalysed by S-(hydroxymethyl)glutathione dehydrogenase / alcohol dehydrogenase: ADH5.
trans-3-Chloroallyl aldehyde <=> trans-3-Chloroacrylic acid. trans-3-Chloroallyl aldehyde + H2O <=> trans-3-Chloroacrylic acid + 2 H+ (R05237, EC 1.2.1.3). Catalysed by aldehyde dehydrogenase (NAD+): ALDH2, 113917624, 113922238, ALDH1B1, ALDH16A1, ALDH3A2, 118356251, 118356790, 118357261.
cis-3-Chloro-2-propene-1-ol <=> cis-3-Chloroallyl aldehyde. cis-3-Chloro-2-propene-1-ol + NAD+ <=> cis-3-Chloroallyl aldehyde + NADH + H+ (R05234, EC 1.1.1.1). Catalysed by S-(hydroxymethyl)glutathione dehydrogenase / alcohol dehydrogenase: ADH5.
cis-3-Chloroallyl aldehyde <=> cis-3-Chloroacrylic acid. cis-3-Chloroallyl aldehyde + H2O <=> cis-3-Chloroacrylic acid + 2 H+ (R05238, EC 1.2.1.3). Catalysed by aldehyde dehydrogenase (NAD+): ALDH2, 113917624, 113922238, ALDH1B1, ALDH16A1, ALDH3A2, 118356251, 118356790, 118357261.
Phenylacetaldehyde <=> Phenylacetic acid. Phenylacetaldehyde + NAD+ + H2O <=> Phenylacetic acid + NADH + H+ (R02536, EC 1.2.1.5). Catalysed by aldehyde dehydrogenase (NAD(P)+): ALDH3B1, ALDH3B2, ALDH3A1.
Phenylacetaldehyde <=> Phenylacetic acid. Phenylacetaldehyde + NADP+ + H2O <=> Phenylacetic acid + NADPH + H+ (R02537, EC 1.2.1.5). Catalysed by aldehyde dehydrogenase (NAD(P)+): ALDH3B1, ALDH3B2, ALDH3A1.
cis-2-Chloro-4-carboxymethylenebut-2-en-1,4-olide <=> 2-Chloromaleylacetate. cis-2-Chloro-4-carboxymethylenebut-2-en-1,4-olide + H2O <=> 2-Chloromaleylacetate (R05511, EC 3.1.1.45). Catalysed by carboxymethylenebutenolidase: CMBL.
trans-4-Carboxymethylenebut-2-en-4-olide <=> 2-Maleylacetate. trans-4-Carboxymethylenebut-2-en-4-olide + H2O <=> 2-Maleylacetate (R06838, EC 3.1.1.45). Catalysed by carboxymethylenebutenolidase: CMBL.
2,5-Dichloro-carboxymethylenebut-2-en-4-olide <=> 2,5-Dichloro-4-oxohex-2-enedioate. 2,5-Dichloro-carboxymethylenebut-2-en-4-olide + H2O <=> 2,5-Dichloro-4-oxohex-2-enedioate (R06835, EC 3.1.1.45). Catalysed by carboxymethylenebutenolidase: CMBL.
1-Hydroxymethylnaphthalene <=> 1-Naphthaldehyde. 1-Hydroxymethylnaphthalene + NAD+ <=> 1-Naphthaldehyde + NADH + H+ (R06917, EC 1.1.1.1). Catalysed by S-(hydroxymethyl)glutathione dehydrogenase / alcohol dehydrogenase: ADH5.
(2-Naphthyl)methanol <=> 2-Naphthaldehyde. (2-Naphthyl)methanol + NAD+ <=> 2-Naphthaldehyde + NADH + H+ (R06927, EC 1.1.1.1). Catalysed by S-(hydroxymethyl)glutathione dehydrogenase / alcohol dehydrogenase: ADH5.
2,4-Diamino-6-nitrotoluene <=> 4-Acetamido-2-amino-6-nitrotoluene. 2,4-Diamino-6-nitrotoluene + Acetyl-CoA <=> 4-Acetamido-2-amino-6-nitrotoluene + CoA (R08036, EC 2.3.1.5). Catalysed by arylamine N-acetyltransferase: 113924821, 118356728.
5-Fluoromuconolactone <=> 2-Maleylacetate. 5-Fluoromuconolactone + H2O <=> 2-Maleylacetate + Hydrofluoric acid (R08120, EC 3.1.1.45). Catalysed by carboxymethylenebutenolidase: CMBL.
4-Fluoromuconolactone <=> 2-Maleylacetate. 4-Fluoromuconolactone + H2O <=> 2-Maleylacetate + Hydrofluoric acid (R08121, EC 3.1.1.45). Catalysed by carboxymethylenebutenolidase: CMBL.
L-Fucose <=> L-Fucono-1,5-lactone. L-Fucose + NAD+ <=> L-Fucono-1,5-lactone + NADH + H+ (R08926, EC 1.1.1.122). Catalysed by D-threo-aldose 1-dehydrogenase: HSD17B14 (113936271).
L-Fuconate <=> 2-Dehydro-3-deoxy-L-fuconate. L-Fuconate <=> 2-Dehydro-3-deoxy-L-fuconate + H2O (R03688, EC 4.2.1.68). Catalysed by L-fuconate dehydratase: ENOSF1 (113912636).
2,3,5-Trichlorodienelactone <=> 2,3,5-Trichloromaleylacetate. 2,3,5-Trichlorodienelactone + H2O <=> 2,3,5-Trichloromaleylacetate (R09136, EC 3.1.1.45). Catalysed by carboxymethylenebutenolidase: CMBL.
3-Chloro-2-methyldienelactone <=> 3-Chloro-2-methylmaleylacetate. 3-Chloro-2-methyldienelactone + H2O <=> 3-Chloro-2-methylmaleylacetate (R09220, EC 3.1.1.45). Catalysed by carboxymethylenebutenolidase: CMBL.
2-Chloro-5-methyl-cis-dienelactone <=> 2-Chloro-5-methylmaleylacetate. 2-Chloro-5-methyl-cis-dienelactone + H2O <=> 2-Chloro-5-methylmaleylacetate (R09222, EC 3.1.1.45). Catalysed by carboxymethylenebutenolidase: CMBL.

Other genes on the map
AMACR (113929594): alpha-methylacyl-CoA racemase [K01796; EC 5.1.99.4]
FUOM (113923769): fucose mutarotase isoform X1 [K02431; EC 5.1.3.29]
PDHX (113913967): dihydrolipoamide dehydrogenase-binding protein of pyruvate dehydrogenase complex [K13997]

Modules complete in this genome
Pentose phosphate pathway (Pentose phosphate cycle) (M00004)
Pentose phosphate pathway, oxidative phase, glucose-6P => ribulose-5P (M00006)
Pentose phosphate pathway, non-oxidative phase, fructose-6P => ribose-5P (M00007)
